One subsystem of D2R18 (sirno/niche_expansion_data), a genome-scale metabolic model of an organism or community that the file does not name: 82 reactions and 5 genes.
The model file names no subsystems; reactions are grouped by the subsystem or pathway that their identifiers have in BiGG, VMH, KEGG or MetaCyc, so a group may be only a fragment of its pathway.

1. 23cAMP transport via diffusion (extracellular to periplasm)
   2',3'-Cyclic AMP [extracellular space] <-> 2',3'-Cyclic AMP [periplasm]

2. 23cCMP transport via diffusion (extracellular to periplasm)
   2',3'-Cyclic CMP [extracellular space] <-> 2',3'-Cyclic CMP [periplasm]

3. 23cGMP transport via diffusion (extracellular to periplasm)
   2',3'-Cyclic GMP [extracellular space] <-> 2',3'-Cyclic GMP [periplasm]

4. 23cUMP transport via diffusion (extracellular to periplasm)
   2',3'-Cyclic UMP [extracellular space] <-> 2',3'-Cyclic UMP [periplasm]

5. 3 hydroxyphenylacetic acid transport via diffusion extracellular to periplasm
   3 Hydroxyphenylacetic acid [extracellular space] <-> 3 Hydroxyphenylacetic acid [periplasm]
   Genes: SEED_fig_6666666_289147_peg_2829

6. N-Acetyl-D-glucosamine transport via diffusion (extracellular to periplasm)
   N-Acetyl-D-glucosamine [extracellular space] <-> N-Acetyl-D-glucosamine [periplasm]

7. Acetate transport via diffusion (extracellular to periplasm)
   Acetate [extracellular space] <-> Acetate [periplasm]
   Genes: SEED_fig_6666666_289147_peg_1990 or SEED_fig_6666666_289147_peg_3571

8. GlcNAc-anhMurNAc transport via diffusion (extracellular to periplasm)
   N-Acetyl-D-glucosamine(anhydrous)N-Acetylmuramic acid [extracellular space] <-> N-Acetyl-D-glucosamine(anhydrous)N-Acetylmuramic acid [periplasm]

9. L-aspartate transport via diffusion (extracellular to periplasm)
   L-Aspartate [extracellular space] <-> L-Aspartate [periplasm]

10. Butanesulfonate transport via diffusion (extracellular to periplasm)
   Butanesulfonate [extracellular space] <-> Butanesulfonate [periplasm]
   Genes: SEED_fig_6666666_289147_peg_1990 or SEED_fig_6666666_289147_peg_3571

11. Butyrate transport via diffusion (extracellular to periplasm)
   Butyrate (n-C4:0) [extracellular space] <-> Butyrate (n-C4:0) [periplasm]
   Genes: SEED_fig_6666666_289147_peg_1990 or SEED_fig_6666666_289147_peg_3571

12. Calcium (Ca+2) transport via diffusion (extracellular to periplasm), EC 3.6.3.8
   Calcium [extracellular space] <-> Calcium [periplasm]
   Genes: SEED_fig_6666666_289147_peg_1990 or SEED_fig_6666666_289147_peg_3571

13. Cadmium (Cd+2) transport via diffusion (extracellular to periplasm)
   Cadmium [extracellular space] <-> Cadmium [periplasm]
   Genes: SEED_fig_6666666_289147_peg_1990 or SEED_fig_6666666_289147_peg_3571

14. L-Cysteinylglycine transport via diffusion (extracellular to periplasm)
   Cys-Gly [extracellular space] <-> Cys-Gly [periplasm]

15. Chloride (Cl-1) transport via diffusion (extracellular to periplasm)
   Chloride [extracellular space] <-> Chloride [periplasm]
   Genes: SEED_fig_6666666_289147_peg_1990 or SEED_fig_6666666_289147_peg_3571

16. CO2 transport via diffusion (extracellular to periplasm)
   CO2 [extracellular space] <-> CO2 [periplasm]
   Genes: SEED_fig_6666666_289147_peg_1990 or SEED_fig_6666666_289147_peg_3571

17. Cobalt (Co+2) transport via diffusion (extracellular to periplasm)
   Co2+ [extracellular space] <-> Co2+ [periplasm]
   Genes: SEED_fig_6666666_289147_peg_1990 or SEED_fig_6666666_289147_peg_3571

18. Copper (Cu+2) transport via diffusion (extracellular to periplasm)
   Cu2+ [extracellular space] <-> Cu2+ [periplasm]
   Genes: SEED_fig_6666666_289147_peg_1990 or SEED_fig_6666666_289147_peg_3571

19. Copper (Cu+1) transport via diffusion (extracellular to periplasm)
   Cu+ [extracellular space] <-> Cu+ [periplasm]
   Genes: SEED_fig_6666666_289147_peg_1990 or SEED_fig_6666666_289147_peg_3571

20. Cytidine transport via diffusion (extracellular to periplasm)
   Cytidine [extracellular space] <-> Cytidine [periplasm]

21. D-Alanine transport via diffusion (extracellular to periplasm)
   D-Alanine [extracellular space] <-> D-Alanine [periplasm]

22. D-arabinose transport via diffusion (extracellular to periplasm)
   D Arabinose [extracellular space] <-> D Arabinose [periplasm]
   Genes: SEED_fig_6666666_289147_peg_2829

23. Ethanesulfonate transport via diffusion (extracellular to periplasm)
   Ethanesulfonate [extracellular space] <-> Ethanesulfonate [periplasm]
   Genes: SEED_fig_6666666_289147_peg_1990 or SEED_fig_6666666_289147_peg_3571

24. Ethanol transport via diffusion (extracellular to periplasm)
   Ethanol [extracellular space] <-> Ethanol [periplasm]
   Genes: SEED_fig_6666666_289147_peg_1990 or SEED_fig_6666666_289147_peg_3571

25. Iron (II) transport via diffusion (extracellular to periplasm)
   Fe2+ [extracellular space] <-> Fe2+ [periplasm]
   Genes: SEED_fig_6666666_289147_peg_1990 or SEED_fig_6666666_289147_peg_3571

26. Iron (III) transport via diffusion (extracellular to periplasm)
   Fe3+ [extracellular space] <-> Fe3+ [periplasm]
   Genes: SEED_fig_6666666_289147_peg_1990 or SEED_fig_6666666_289147_peg_3571

27. Formamide transport via diffusion extracellular to periplasm
   Formamide [extracellular space] <-> Formamide [periplasm]

28. Formate transport via diffusion (extracellular to periplasm)
   Formate [extracellular space] <-> Formate [periplasm]
   Genes: SEED_fig_6666666_289147_peg_1990 or SEED_fig_6666666_289147_peg_3571

29. D-fructose transport via diffusion (extracellular to periplasm)
   D-Fructose [extracellular space] <-> D-Fructose [periplasm]

30. Glycero-3-phosphocholine transport via diffusion (extracellular to periplasm)
   Sn-Glycero-3-phosphocholine [extracellular space] <-> Sn-Glycero-3-phosphocholine [periplasm]

31. Glycero-3-phospho-1-inositol transport via diffusion (extracellular to periplasm)
   Sn-Glycero-3-phospho-1-inositol [extracellular space] <-> Sn-Glycero-3-phospho-1-inositol [periplasm]

32. Glycerophosphserine transport via diffusion (extracellular to periplasm)
   Glycerophosphoserine [extracellular space] <-> Glycerophosphoserine [periplasm]

33. D-galactose transport via diffusion (extracellular to periplasm)
   D-Galactose [extracellular space] <-> D-Galactose [periplasm]

34. D-galacturonate transport via diffusion (extracellular to periplasm)
   D-Galacturonate [extracellular space] <-> D-Galacturonate [periplasm]
   Genes: SEED_fig_6666666_289147_peg_1990 or SEED_fig_6666666_289147_peg_3571

35. Glucose transport via diffusion (extracellular to periplasm)
   D-Glucose [extracellular space] <-> D-Glucose [periplasm]

36. D-glucuronat transport via diffusion (extracellular to periplasm)
   D-Glucuronate [extracellular space] <-> D-Glucuronate [periplasm]
   Genes: SEED_fig_6666666_289147_peg_1990 or SEED_fig_6666666_289147_peg_3571

37. L-glutamine transport via diffusion (extracellular to periplasm)
   L-Glutamine [extracellular space] <-> L-Glutamine [periplasm]

38. Glycine betaine transport via diffusion (extracellular to periplasm)
   Glycine betaine [extracellular space] <-> Glycine betaine [periplasm]

39. Glycerol-2-phosphate transport via diffusion (extracellular to periplasm)
   Glycerol 2-phosphate [extracellular space] <-> Glycerol 2-phosphate [periplasm]

40. Glycerol transport via diffusion (extracellular to periplasm)
   Glycerol [extracellular space] <-> Glycerol [periplasm]
   Genes: SEED_fig_6666666_289147_peg_1990 or SEED_fig_6666666_289147_peg_3571

41. Glycine transport via diffusion (extracellular to periplasm)
   Glycine [extracellular space] <-> Glycine [periplasm]

42. Guanosine transport via diffusion (extracellular to periplasm)
   Guanosine [extracellular space] <-> Guanosine [periplasm]

43. H2O transport via diffusion (extracellular to periplasm)
   H2O [extracellular space] <-> H2O [periplasm]
   Genes: SEED_fig_6666666_289147_peg_1990 or SEED_fig_6666666_289147_peg_3571 or SEED_fig_6666666_289147_peg_64 or SEED_fig_6666666_289147_peg_979 (can also be spontaneous)

44. Hydrogen transport via diffusion (extracellular to periplasm)
   H2 [extracellular space] <-> H2 [periplasm]
   Genes: SEED_fig_6666666_289147_peg_1990 or SEED_fig_6666666_289147_peg_3571

45. L-histidine transport via diffusion (extracellular to periplasm)
   L-Histidine [extracellular space] <-> L-Histidine [periplasm]

46. Proton transport via diffusion (extracellular to periplasm)
   H+ [extracellular space] <-> H+ [periplasm]
   Genes: SEED_fig_6666666_289147_peg_1990 or SEED_fig_6666666_289147_peg_3571

47. Hypoxanthine transport via diffusion (extracellular to periplasm)
   Hypoxanthine [extracellular space] <-> Hypoxanthine [periplasm]
   Genes: SEED_fig_6666666_289147_peg_1990 or SEED_fig_6666666_289147_peg_3571

48. L-isoleucine transport via diffusion (extracellular to periplasm)
   L-Isoleucine [extracellular space] <-> L-Isoleucine [periplasm]
   Genes: SEED_fig_6666666_289147_peg_1990 or SEED_fig_6666666_289147_peg_3571

49. Isethionate transport via diffusion (extracellular to periplasm)
   Isethionic acid [extracellular space] <-> Isethionic acid [periplasm]
   Genes: SEED_fig_6666666_289147_peg_1990 or SEED_fig_6666666_289147_peg_3571

50. Potassium transport via diffusion (extracellular to periplasm)
   Potassium [extracellular space] <-> Potassium [periplasm]
   Genes: SEED_fig_6666666_289147_peg_1990 or SEED_fig_6666666_289147_peg_3571

51. L-leucine transport via diffusion (extracellular to periplasm)
   L-Leucine [extracellular space] <-> L-Leucine [periplasm]
   Genes: SEED_fig_6666666_289147_peg_1990 or SEED_fig_6666666_289147_peg_3571

52. L-lysine transport via diffusion (extracellular to periplasm)
   L-Lysine [extracellular space] <-> L-Lysine [periplasm]
   Genes: SEED_fig_6666666_289147_peg_1990 or SEED_fig_6666666_289147_peg_3571

53. Methanol transport via diffusion (extracellular to periplasm)
   Methanol [extracellular space] <-> Methanol [periplasm]
   Genes: SEED_fig_6666666_289147_peg_1990 or SEED_fig_6666666_289147_peg_3571

54. L-methionine transport via diffusion (extracellular to periplasm)
   L-Methionine [extracellular space] <-> L-Methionine [periplasm]

55. Magnesium (Mg+2) transport via diffusion (extracellular to periplasm)
   Magnesium [extracellular space] <-> Magnesium [periplasm]
   Genes: SEED_fig_6666666_289147_peg_1990 or SEED_fig_6666666_289147_peg_3571

56. Manganese (Mn+2) transport via diffusion (extracellular to periplasm)
   Mn2+ [extracellular space] <-> Mn2+ [periplasm]
   Genes: SEED_fig_6666666_289147_peg_1990 or SEED_fig_6666666_289147_peg_3571

57. Molybdate transport via diffusion (extracellular to periplasm)
   Molybdate [extracellular space] <-> Molybdate [periplasm]
   Genes: SEED_fig_6666666_289147_peg_1990 or SEED_fig_6666666_289147_peg_3571

58. Methanesulfonate transport via diffusion (extracellular to periplasm)
   Methanesulfonate [extracellular space] <-> Methanesulfonate [periplasm]
   Genes: SEED_fig_6666666_289147_peg_1990 or SEED_fig_6666666_289147_peg_3571

59. Sodium transport via diffusion (extracellular to periplasm)
   Sodium [extracellular space] <-> Sodium [periplasm]
   Genes: SEED_fig_6666666_289147_peg_1990 or SEED_fig_6666666_289147_peg_3571

60. Ammonia transport via diffusion (extracellular to periplasm)
   Ammonium [extracellular space] <-> Ammonium [periplasm]
   Genes: SEED_fig_6666666_289147_peg_1990 or SEED_fig_6666666_289147_peg_3571 (can also be spontaneous)

61. Nickel transport via diffusion (extracellular to periplasm)
   Nickel [extracellular space] <-> Nickel [periplasm]
   Genes: SEED_fig_6666666_289147_peg_1990 or SEED_fig_6666666_289147_peg_3571

62. Nitrite transport via diffusion (extracellular to periplasm)
   Nitrite [extracellular space] <-> Nitrite [periplasm]
   Genes: SEED_fig_6666666_289147_peg_1990 or SEED_fig_6666666_289147_peg_3571

63. Nitrate transport via diffusion (extracellular to periplasm)
   Nitrate [extracellular space] <-> Nitrate [periplasm]
   Genes: SEED_fig_6666666_289147_peg_1990 or SEED_fig_6666666_289147_peg_3571

64. Ornithine transport via diffusion (extracellular to periplasm)
   Ornithine [extracellular space] <-> Ornithine [periplasm]

65. Phosphate transport via diffusion (extracellular to periplasm)
   Phosphate [extracellular space] <-> Phosphate [periplasm]
   Genes: SEED_fig_6666666_289147_peg_1990 or SEED_fig_6666666_289147_peg_3571

66. Propionate transport via diffusion
   Propionate (n-C3:0) [extracellular space] <-> Propionate (n-C3:0) [periplasm]
   Genes: SEED_fig_6666666_289147_peg_1990 or SEED_fig_6666666_289147_peg_3571

67. L-Prolinylglycine transport via diffusion (extracellular to periplasm)
   L-Prolinylglycine [extracellular space] <-> L-Prolinylglycine [periplasm]

68. L-proline transport via diffusion (extracellular to periplasm)
   L-Proline [extracellular space] <-> L-Proline [periplasm]

69. Pyruvate transport via diffusion (extracellular to periplasm)
   Pyruvate [extracellular space] <-> Pyruvate [periplasm]
   Genes: SEED_fig_6666666_289147_peg_1990 or SEED_fig_6666666_289147_peg_3571

70. Raffinose transport transport via diffusion extracellular to periplasm
   Raffinose [extracellular space] <-> Raffinose [periplasm]
   Genes: SEED_fig_6666666_289147_peg_2829

71. Ribose transport via diffusion (extracellular to periplasm)
   D-Ribose [extracellular space] <-> D-Ribose [periplasm]

72. L-serine transport via diffusion (extracellular to periplasm)
   L-Serine [extracellular space] <-> L-Serine [periplasm]

73. Sulfite transport via diffusion (extracellular to periplasm)
   Sulfite [extracellular space] <-> Sulfite [periplasm]
   Genes: SEED_fig_6666666_289147_peg_1990 or SEED_fig_6666666_289147_peg_3571

74. Sulfate transport via diffusion (extracellular to periplasm)
   Sulfate [extracellular space] <-> Sulfate [periplasm]
   Genes: SEED_fig_6666666_289147_peg_1990 or SEED_fig_6666666_289147_peg_3571

75. Sucrose transport transport via diffusion (extracellular to periplasm)
   Sucrose [extracellular space] <-> Sucrose [periplasm]

76. Sulfoaceate transport via diffusion (extracellular to periplasm)
   Sulfoacetate [extracellular space] <-> Sulfoacetate [periplasm]
   Genes: SEED_fig_6666666_289147_peg_1990 or SEED_fig_6666666_289147_peg_3571

77. Taurine transport via diffusion (extracellular to periplasm)
   Taurine [extracellular space] <-> Taurine [periplasm]
   Genes: SEED_fig_6666666_289147_peg_1990 or SEED_fig_6666666_289147_peg_3571

78. Thiamine transport via diffusion (extracellular to periplasm)
   Thiamin [extracellular space] <-> Thiamin [periplasm]

79. Thiosulfate transport via diffusion (extracellular to periplasm)
   Thiosulfate [extracellular space] <-> Thiosulfate [periplasm]
   Genes: SEED_fig_6666666_289147_peg_1990 or SEED_fig_6666666_289147_peg_3571

80. Urea transport via diffusion (extracellular to periplasm)
   Urea [extracellular space] <-> Urea [periplasm]

81. L-valine transport via diffusion (extracellular to periplasm)
   L-Valine [extracellular space] <-> L-Valine [periplasm]
   Genes: SEED_fig_6666666_289147_peg_1990 or SEED_fig_6666666_289147_peg_3571

82. Zinc (Zn+2) transport via diffusion (extracellular to periplasm)
   Zinc [extracellular space] <-> Zinc [periplasm]
   Genes: SEED_fig_6666666_289147_peg_1990 or SEED_fig_6666666_289147_peg_3571

Subsystem: Transport, Outer Membrane Porin